Path2Models BMID000000140303: Nitrogen metabolism
Organism: Coxiella burnetii (strain RSA 493 / Nine Mile phase I)
7 reactions and 10 genes.
The model assigns no subsystems; reactions are grouped by the KEGG pathway of their KEGG reaction, so a group may be only a fragment of its pathway. Arrows are two-way because the pipeline did not curate directions.

1. L-Glutamate:ammonia ligase (ADP-forming) (MNXR32767_i), EC 6.3.1.2
   H(+) + L-glutamine zwitterion + ADP + phosphate <-> NH4(+) + ATP + L-glutamate  (intracellular)
   Genes: glnA [CBU_0503] or MetaCyc_GJ7S_500_MONOMER

2. L-glutamate:NAD+ oxidoreductase (deaminating) (MNXR32818_i), EC 1.4.1.2, 1.4.1.3, 1.4.1.4
   H2O + NAD(+) + L-glutamate <-> H(+) + NADH(2-) + NH4(+) + 2-oxoglutarate  (intracellular)
   Genes: CBU_1226 or aspB [CBU_0517] or MetaCyc_GJ7S_1214_MONOMER

3. L-glutamate:NAD+ oxidoreductase (transaminating) (MNXR31608_i), EC 1.4.1.14
   H(+) + NADH(2-) + 2-oxoglutarate + L-glutamine zwitterion <-> NAD(+) + 2 L-glutamate  (intracellular)
   Genes: aspB [CBU_0517] or CBU_1226 or asnB-1 [CBU_0831] or asnB-2 [CBU_0840]

4. L-Glutamate:NADP+ oxidoreductase (transaminating) (MNXR31609_i), EC 1.4.1.13
   H(+) + 2-oxoglutarate + L-glutamine zwitterion + NADPH <-> NADP(+) + 2 L-glutamate  (intracellular)
   Genes: aspB [CBU_0517] or CBU_1226 or asnB-1 [CBU_0831] or asnB-2 [CBU_0840]

5. L-Glutamate:NADP+ oxidoreductase (deaminating) (MNXR33333_i), EC 1.4.1.13, 1.4.1.2, 1.4.1.3, 1.4.1.4
   H2O + NADP(+) + L-glutamate <-> H(+) + NH4(+) + 2-oxoglutarate + NADPH  (intracellular)
   Genes: aspB [CBU_0517] or CBU_1226

6. L-glutamate:ferredoxin oxidoreductase (transaminating) (MNXR35431_i), EC 1.4.7.1
   2 H(+) + 2 reduced ferredoxin + 2-oxoglutarate + L-glutamine zwitterion <-> 2 oxidized ferredoxin + 2 L-glutamate  (intracellular)
   Genes: MetaCyc_GJ7S_1191_MONOMER

7. carbonate hydro-lyase (carbon-dioxide-forming) (MNXR2856_i), EC 1.6.5.4, 4.2.1.1
   H(+) + bicarbonate <-> CO(2) + H2O  (intracellular)
   Genes: CBU_0139 or MetaCyc_GJ7S_141_MONOMER

Genes: CBU_1226, aspB, MetaCyc_GJ7S_1214_MONOMER, glnA, MetaCyc_GJ7S_500_MONOMER, CBU_0139, MetaCyc_GJ7S_141_MONOMER, asnB-1, asnB-2, MetaCyc_GJ7S_1191_MONOMER